Model Exported from COBRA Toolbox (hongzhonglu/yeast_GEM_multi_omics_analysis): Histidine metabolism
Organism: Saccharomyces cerevisiae S288C
11 reactions and 8 genes.

1. ATP phosphoribosyltransferase
   ATP + PRPP -> 5-phosphoribosyl-ATP + diphosphate  (cytoplasm)
   Genes: HIS1

2. phosphoribosyl-ATP pyrophosphatase
   5-phosphoribosyl-ATP + H2O -> 1-(5-phosphoribosyl)-5'-AMP + diphosphate + H+  (cytoplasm)
   Genes: HIS4

3. phosphoribosyl-AMP cyclohydrolase
   1-(5-phosphoribosyl)-5'-AMP + H2O -> 1-(5-phospho-D-ribosyl)-5-[(5-phospho-D-ribosylamino)methylideneamino]imidazole-4-carboxamide  (cytoplasm)
   Genes: HIS4

4. 1-(5-phosphoribosyl)-5-[(5-phosphoribosylamino)methylideneamino)imidazole-4-carboxamide isomerase
   1-(5-phospho-D-ribosyl)-5-[(5-phospho-D-ribosylamino)methylideneamino]imidazole-4-carboxamide -> 5-[(5-phospho-1-deoxy-D-ribulos-1-ylamino)methylideneamino]-1-(5-phospho-D-ribosyl)imidazole-4-carboxamide  (cytoplasm)
   Genes: HIS6

5. Imidazole-glycerol-3-phosphate synthase
   5-[(5-phospho-1-deoxy-D-ribulos-1-ylamino)methylideneamino]-1-(5-phospho-D-ribosyl)imidazole-4-carboxamide + L-glutamine -> AICAR + D-erythro-1-(imidazol-4-yl)glycerol 3-phosphate + H+ + L-glutamate  (cytoplasm)
   Genes: HIS7

6. imidazoleglycerol-phosphate dehydratase
   D-erythro-1-(imidazol-4-yl)glycerol 3-phosphate -> 3-(imidazol-4-yl)-2-oxopropyl dihydrogen phosphate + H2O  (cytoplasm)
   Genes: HIS3

7. histidinol-phosphate transaminase
   3-(imidazol-4-yl)-2-oxopropyl dihydrogen phosphate + L-glutamate -> 2-oxoglutarate + L-histidinol phosphate  (cytoplasm)
   Genes: HIS5

8. histidinol-phosphatase
   H2O + L-histidinol phosphate -> L-histidinol + phosphate  (cytoplasm)
   Genes: HIS2

9. histidinol dehydrogenase
   H2O + L-histidinol + 2 NAD -> 3 H+ + L-histidine + 2 NADH  (cytoplasm)
   Genes: HIS4

10. hnRNP arginine N-methyltransferase
   L-histidine + S-adenosyl-L-methionine -> H+ + N(pros)-methyl-L-histidine + S-adenosyl-L-homocysteine  (cytoplasm)
   Genes: HMT1
   Note: MetaNetX ID curated (PR #220)

11. raffinose invertase
   H2O + raffinose -> D-fructose + melibiose  (cytoplasm)
   Note: model.S(612,2007) curated (PR #222)

Genes: HIS6, HIS1, HIS4, HIS2, HIS5, HMT1, HIS7, HIS3